Fatty acid biosynthesis in Prochlorococcus marinus subsp. pastoris str. CCMP1986
Subsystem of Model Exported from COBRA Toolbox (wosnat/Prochlorococcus_Model), a genome-scale metabolic model of Prochlorococcus marinus subsp. pastoris str. CCMP1986. It holds 39 reactions and 10 genes.

reaction | equation | compartment | EC | gene rule | PMID
Oleoyl-[acyl-carrier protein] hydrolase | H2O + Hexadecanoyl-(acp) ⇌ Acyl-carrier protein + Hexadecanoic acid | cytoplasm | - | - | -
acetyl-CoA:[acyl-carrier-protein] S-acetyltransferase | Acyl-carrier protein + Acetyl_CoA → CoA + Acetyl-(acyl-carrier protein) | cytoplasm | - | COBRAProtein43 | -
Acyl-[acyl-carrier-protein]:malonyl-[acyl-carrier-protein] C-acyltransferase | Malonyl-(acyl-carrier protein) + Acetyl-(acyl-carrier protein) → CO2 + Acyl-carrier protein + Acetoacetyl-(acp) | cytoplasm | - | COBRAProtein43 and COBRAProtein524 | -
Malonyl-CoA:[acyl-carrier-protein] S-malonyltransferase | Malonyl-CoA + Acyl-carrier protein → CoA + Malonyl-(acyl-carrier protein) | cytoplasm | - | COBRAProtein523 and COBRAProtein44 and COBRAProtein524 and COBRAProtein43 and COBRAProtein455 | -
dodecanoyl-[acyl-carrier-protein]:malonyl-[acyl-carrier-protein] C-acyltransferase | Malonyl-(acyl-carrier protein) + Dodecanoyl-(acyl-carrier protein) → CO2 + Acyl-carrier protein + 3-Oxotetradecanoyl-(acp) | cytoplasm | - | COBRAProtein524 | -
(3R)-3-Hydroxytetradecanoyl-[acyl-carrier-protein]:NADP+ oxidoreductase | NADP+ + (3R)-3-Hydroxytetradecanoyl-(acyl-carrier protein) ⇌ NADPH + H+ + 3-Oxotetradecanoyl-(acp) | cytoplasm | - | COBRAProtein175 | -
butyryl-[acyl-carrier protein]:malonyl-[acyl-carrier-protein] C-acyltransferase | Malonyl-(acyl-carrier protein) + Butyryl-(acp) → CO2 + Acyl-carrier protein + 3-Oxohexanoyl-(acp) | cytoplasm | - | COBRAProtein43 and COBRAProtein524 and COBRAProtein455 | -
(3R)-3-Hydroxyhexanoyl-[acyl-carrier-protein]:NADP+ oxidoreductase | NADP+ + (R)-3-Hydroxyhexanoyl-(acp) ⇌ NADPH + H+ + 3-Oxohexanoyl-(acp) | cytoplasm | - | COBRAProtein175 | -
hexanoyl-[acyl-carrier protein]:malonyl-[acyl-carrier-protein] C-acyltransferase | Malonyl-(acyl-carrier protein) + Hexanoyl-(acp) → CO2 + Acyl-carrier protein + 3-Oxooctanoyl-(acp) | cytoplasm | - | COBRAProtein524 | -
(3R)-3-Hydroxyoctanoyl-[acyl-carrier-protein]:NADP+ oxidoreductase | NADP+ + (3R)-3-Hydroxyoctanoyl-(acyl-carrier protein) ⇌ NADPH + H+ + 3-Oxooctanoyl-(acp) | cytoplasm | - | COBRAProtein175 | -
Octanoyl-[acyl-carrier protein]:malonyl-[acyl-carrier-protein] C-acyltransferase | Malonyl-(acyl-carrier protein) + Octanoyl-(acp) → CO2 + Acyl-carrier protein + 3-Oxodecanoyl-(acp) | cytoplasm | - | COBRAProtein524 | -
(3R)-3-Hydroxydecanoyl-[acyl-carrier-protein]:NADP+ oxidoreductase | NADP+ + (3R)-3-Hydroxydecanoyl-(acyl-carrier protein) ⇌ NADPH + H+ + 3-Oxodecanoyl-(acp) | cytoplasm | - | COBRAProtein175 | -
Decanoyl-[acyl-carrier protein]:malonyl-[acyl-carrier-protein] C-acyltransferase | Malonyl-(acyl-carrier protein) + Decanoyl-(acp) → CO2 + Acyl-carrier protein + 3-Oxododecanoyl-(acp) | cytoplasm | - | COBRAProtein524 | -
(3R)-3-Hydroxydodecanoyl-[acyl-carrier-protein]:NADP+ oxidoreductase | NADP+ + (R)-3-Hydroxydodecanoyl-(acp) ⇌ NADPH + H+ + 3-Oxododecanoyl-(acp) | cytoplasm | - | COBRAProtein175 | -
Tetradecanoyl-[acyl-carrier protein]:malonyl-[acyl-carrier-protein] C-acyltransferase | Malonyl-(acyl-carrier protein) + Tetradecanoyl-(acp) → CO2 + Acyl-carrier protein + 3-Oxohexadecanoyl-(acp) | cytoplasm | - | COBRAProtein524 | -
(3R)-3-Hydroxypalmitoyl-[acyl-carrier-protein]:NADP+ oxidoreductase | NADP+ + (3R)-3-Hydroxypalmitoyl-(acyl-carrier protein) ⇌ NADPH + H+ + 3-Oxohexadecanoyl-(acp) | cytoplasm | - | COBRAProtein175 | -
3oxoacyl-acp synthase (c18:0) | Malonyl-(acyl-carrier protein) + Hexadecanoyl-(acp) → CO2 + Acyl-carrier protein + 3-Oxostearoyl-(acp) | cytoplasm | - | COBRAProtein524 | -
3oxoacyl-acp reductase (c18:0) | NADPH + H+ + 3-Oxostearoyl-(acp) ⇌ NADP+ + 3-Hydroxyoctadecanoyl-(acp) | cytoplasm | - | COBRAProtein175 | -
3hydroxyacyl-acp dehydratase (c18:0) | 3-Hydroxyoctadecanoyl-(acp) ⇌ H2O + (2E)-Octadecenoyl-(acp) | cytoplasm | - | COBRAProtein455 | -
rxn07579 | NADH + H+ + (2E)-Octadecenoyl-(acp) ⇌ NAD+ + Octadecanoyl-(acyl-carrier protein) | cytoplasm | - | COBRAProtein115 | -
Steroyl desaturase | Oxygen + Reduced ferredoxin + Octadecanoyl-(acyl-carrier protein) → 2 H2O + Oxidized ferredoxin + Oleoyl-[acyl-carrier protein] | cytoplasm | - | COBRAProtein546 | -
Oleoyl desaturase | Oxygen + Reduced ferredoxin + Oleoyl-[acyl-carrier protein] → 2 H2O + Oxidized ferredoxin + Linoleoyl-[acyl-carrier protein] | cytoplasm | - | COBRAProtein463 | -
fatty-acyl-ACP hydrolase | H2O + Octadecanoyl-(acyl-carrier protein) → Acyl-carrier protein + Octadecanoic_acid | cytoplasm | - | COBRAProtein156 | -
(3R)-3-Hydroxybutanoyl-[acyl-carrier protein]:NADP+ oxidoreductase | NADP+ + (3R)-3-Hydroxybutanoyl-(acyl-carrier protein) ⇌ NADPH + H+ + Acetoacetyl-(acp) | cytoplasm | - | COBRAProtein175 | -
(3R)-3-Hydroxybutanoyl-[acyl-carrier-protein] hydro-lyase | (3R)-3-Hydroxybutanoyl-(acyl-carrier protein) ⇌ H2O + But-2-enoyl-(acyl-carrier protein) | cytoplasm | - | COBRAProtein455 | -
Butyryl-[acyl-carrier protein]:malonyl-CoA C-acyltransferase(decarboxylating, oxoacyl- and enoyl-reducing and thioester-hydrolysing) | NADP+ + Butyryl-(acp) ⇌ NADPH + H+ + But-2-enoyl-(acyl-carrier protein) | cytoplasm | - | COBRAProtein115 and COBRAProtein524 and COBRAProtein43 | -
(3R)-3-Hydroxybutanoyl-[acyl-carrier-protein] hydro-lyase | (3R)-3-Hydroxydecanoyl-(acyl-carrier protein) ⇌ H2O + trans-Dec-2-enoyl-(acp) | cytoplasm | - | COBRAProtein455 | -
Decanoyl-[acyl-carrier protein]:malonyl-CoA C-acyltransferase(decarboxylating, oxoacyl- and enoyl-reducing and thioester-hydrolysing) | NADP+ + Decanoyl-(acp) ⇌ NADPH + H+ + trans-Dec-2-enoyl-(acp) | cytoplasm | - | COBRAProtein115 | -
(3R)-3-Hydroxybutanoyl-[acyl-carrier-protein] hydro-lyase | (3R)-3-Hydroxyoctanoyl-(acyl-carrier protein) ⇌ H2O + trans-Oct-2-enoyl-(acp) | cytoplasm | - | COBRAProtein455 | -
Octanoyl-[acyl-carrier protein]:malonyl-CoA C-acyltransferase(decarboxylating, oxoacyl- and enoyl-reducing and thioester-hydrolysing) | NADP+ + Octanoyl-(acp) ⇌ NADPH + H+ + trans-Oct-2-enoyl-(acp) | cytoplasm | - | COBRAProtein115 | -
(3R)-3-hydroxypalmitoyl-[acyl-carrier-protein] hydro-lyase | (3R)-3-Hydroxypalmitoyl-(acyl-carrier protein) ⇌ H2O + trans-Hexadec-2-enoyl-(acp) | cytoplasm | - | COBRAProtein455 | -
Hexadecanoyl-[acyl-carrier protein:malonyl-CoA C-acyltransferase(decarboxylating, oxoacyl- and enoyl-reducing and thioester-hydrolysing) | NADP+ + Hexadecanoyl-(acp) ⇌ NADPH + H+ + trans-Hexadec-2-enoyl-(acp) | cytoplasm | - | COBRAProtein115 | -
(3R)-3-Hydroxypalmitoyl-[acyl-carrier-protein] hydro-lyase | (3R)-3-Hydroxytetradecanoyl-(acyl-carrier protein) ⇌ H2O + trans-Tetradec-2-enoyl-(acp) | cytoplasm | - | COBRAProtein455 | -
Tetradecanoyl-[acyl-carrier protein]:malonyl-CoA C-acyltransferase(decarboxylating, oxoacyl- and enoyl-reducing and thioester-hydrolysing) | NADP+ + Tetradecanoyl-(acp) ⇌ NADPH + H+ + trans-Tetradec-2-enoyl-(acp) | cytoplasm | - | COBRAProtein115 | -
Dodecanoyl-[acyl-carrier protein]: malonyl-CoA C-acyltransferase(decarboxylating, oxoacyl- and enoyl-reducing and thioester-hydrolysing) | NADP+ + Dodecanoyl-(acyl-carrier protein) ⇌ NADPH + H+ + trans-Dodec-2-enoyl-(acp) | cytoplasm | - | COBRAProtein115 | -
(3R)-3-Hydroxybutanoyl-[acyl-carrier-protein] hydro-lyase | (R)-3-Hydroxydodecanoyl-(acp) ⇌ H2O + trans-Dodec-2-enoyl-(acp) | cytoplasm | - | COBRAProtein455 | -
(3R)-3-Hydroxybutanoyl-[acyl-carrier-protein] hydro-lyase | (R)-3-Hydroxyhexanoyl-(acp) ⇌ H2O + trans-Hex-2-enoyl-(acp) | cytoplasm | - | COBRAProtein455 | -
Hexanoyl-[acyl-carrier protein]:oxoacyl- and enoyl-reducing and thioester-hydrolysing) | NADP+ + Hexanoyl-(acp) ⇌ NADPH + H+ + trans-Hex-2-enoyl-(acp) | cytoplasm | - | COBRAProtein115 | -
fatty-acyl-ACP hydrolase | H2O + Tetradecanoyl-(acp) → Acyl-carrier protein + Tetradecanoic acid | cytoplasm | - | COBRAProtein156 | -

Genes: COBRAProtein463, COBRAProtein43, COBRAProtein523, COBRAProtein44, COBRAProtein524, COBRAProtein455, COBRAProtein546, COBRAProtein115, COBRAProtein175, COBRAProtein156